# Biosynthesis of cofactors - Candidatus Fluviicola riflensis
KEGG pathway flu01240
Organism: Candidatus Fluviicola riflensis (Prokaryotes > Bacteria > Bacteroidota > Fluviicola)
Derived from the reference map by orthology, which does not show that the pathway is active here.
Class: Pathway map

Heme biosynthesis, plants and bacteria, glutamate => heme (module M00121, complete in this genome)
(1) L-Glutamate => L-Glutamyl-tRNA(Glu). tRNA(Glu) + L-Glutamate + ATP <=> L-Glutamyl-tRNA(Glu) + Diphosphate + AMP (R05578, EC 6.1.1.17). Catalysed by glutamyl-tRNA synthetase: CHH17_18640.
(2) L-Glutamyl-tRNA(Glu) => (S)-4-Amino-5-oxopentanoate. L-Glutamyl-tRNA(Glu) + NADPH + H+ <=> (S)-4-Amino-5-oxopentanoate + tRNA(Glu) + NADP+ (R04109, EC 1.2.1.70). Catalysed by glutamyl-tRNA reductase: hemA (CHH17_17325).
(3) (S)-4-Amino-5-oxopentanoate => 5-Aminolevulinate. 5-Aminolevulinate <=> (S)-4-Amino-5-oxopentanoate (R02272, EC 5.4.3.8). Catalysed by glutamate-1-semialdehyde 2,1-aminomutase: CHH17_13935, hemL (CHH17_19245).
(4) 5-Aminolevulinate => Porphobilinogen. 2 5-Aminolevulinate <=> Porphobilinogen + 2 H2O (R00036, EC 4.2.1.24). Catalysed by porphobilinogen synthase: CHH17_08150.
(5) Porphobilinogen => Hydroxymethylbilane. 4 Porphobilinogen + H2O <=> Hydroxymethylbilane + 4 Ammonia (R00084, EC 2.5.1.61). Catalysed by hydroxymethylbilane synthase: CHH17_17330.
(6) Hydroxymethylbilane => Uroporphyrinogen III. Hydroxymethylbilane <=> Uroporphyrinogen III + H2O (R03165, EC 4.2.1.75). Catalysed by uroporphyrinogen-III synthase: CHH17_16815, CHH17_17335.
(7) Uroporphyrinogen III => Coproporphyrinogen III. Uroporphyrinogen III <=> Coproporphyrinogen III + 4 CO2 (R03197, EC 4.1.1.37). Catalysed by uroporphyrinogen decarboxylase: hemE (CHH17_11855).
(8) Coproporphyrinogen III => Protoporphyrinogen IX. Coproporphyrinogen III + Oxygen <=> Protoporphyrinogen IX + 2 CO2 + 2 H2O (R03220, EC 1.3.3.3). Catalysed by coproporphyrinogen III oxidase: CHH17_05285. Alternatively: Coproporphyrinogen III + 2 S-Adenosyl-L-methionine <=> Protoporphyrinogen IX + 2 CO2 + 2 L-Methionine + 2 5'-Deoxyadenosine (R06895, EC 1.3.98.3). Catalysed by oxygen-independent coproporphyrinogen III oxidase: hemN (CHH17_17145).
(9) Protoporphyrinogen IX => Protoporphyrin. Protoporphyrinogen IX + 3 Acceptor <=> Protoporphyrin + 3 Reduced acceptor (R12605, EC 1.3.99.-). Catalysed by protoporphyrinogen IX oxidase: CHH17_00615.
(10) Protoporphyrin => Heme. Protoporphyrin + Fe2+ <=> Heme + 2 H+ (R00310, EC 4.98.1.1). Catalysed by protoporphyrin/coproporphyrin ferrochelatase: CHH17_02595.

Pyrimidine ribonucleotide biosynthesis, UMP => UDP/UTP,CDP/CTP (module M00052, complete in this genome)
(1) UMP <=> UDP. ATP + UMP <=> ADP + UDP (R00158, EC 2.7.4.22). Catalysed by uridylate kinase: CHH17_03235.
(2) UDP <=> UTP. ATP + UDP <=> ADP + UTP (R00156, EC 2.7.4.6). Catalysed by nucleoside-diphosphate kinase: CHH17_03820.
(3) UTP => CTP. ATP + UTP + Ammonia <=> ADP + Orthophosphate + CTP (R00571, EC 6.3.4.2). Catalysed by CTP synthase: CHH17_08940. Alternatively: ATP + UTP + L-Glutamine + H2O <=> ADP + Orthophosphate + CTP + L-Glutamate (R00573, EC 6.3.4.2). Catalysed by CTP synthase: CHH17_08940.
(4) CTP <=> CDP. ATP + CDP <=> ADP + CTP (R00570, EC 2.7.4.6). Catalysed by nucleoside-diphosphate kinase: CHH17_03820.

Coenzyme A biosynthesis, pantothenate => CoA (module M00120, complete in this genome)
(1) Pantothenate => D-4'-Phosphopantothenate. ATP + Pantothenate <=> ADP + D-4'-Phosphopantothenate (R03018, EC 2.7.1.33). Catalysed by type III pantothenate kinase: CHH17_15675.
(2) D-4'-Phosphopantothenate => (R)-4'-Phosphopantothenoyl-L-cysteine. CTP + D-4'-Phosphopantothenate + L-Cysteine <=> CMP + Diphosphate + (R)-4'-Phosphopantothenoyl-L-cysteine (R04231, EC 6.3.2.5). Catalysed by phosphopantothenoylcysteine decarboxylase / phosphopantothenate---cysteine ligase: coaBC (CHH17_10930).
(3) (R)-4'-Phosphopantothenoyl-L-cysteine => Pantetheine 4'-phosphate. (R)-4'-Phosphopantothenoyl-L-cysteine <=> Pantetheine 4'-phosphate + CO2 (R03269, EC 4.1.1.36). Catalysed by phosphopantothenoylcysteine decarboxylase / phosphopantothenate---cysteine ligase: coaBC.
(4) Pantetheine 4'-phosphate => Dephospho-CoA. ATP + Pantetheine 4'-phosphate <=> Diphosphate + Dephospho-CoA (R03035, EC 2.7.7.3). Catalysed by pantetheine-phosphate adenylyltransferase: CHH17_05400.
(5) Dephospho-CoA => CoA. ATP + Dephospho-CoA <=> ADP + CoA (R00130, EC 2.7.1.24). Catalysed by dephospho-CoA kinase: CHH17_02550.

Biotin biosynthesis, pimeloyl-ACP/CoA => biotin (module M00123, complete in this genome)
(1) Pimeloyl-[acyl-carrier protein] => 8-Amino-7-oxononanoate. Pimeloyl-[acyl-carrier protein] + L-Alanine <=> 8-Amino-7-oxononanoate + Acyl-carrier protein + CO2 (R10124, EC 2.3.1.47). Catalysed by 8-amino-7-oxononanoate synthase: CHH17_04120.
(2) New starting compound: Pimeloyl-CoA => 8-Amino-7-oxononanoate. Pimeloyl-CoA + L-Alanine <=> 8-Amino-7-oxononanoate + CoA + CO2 (R03210, EC 2.3.1.47). Catalysed by 8-amino-7-oxononanoate synthase: CHH17_04120.
(3) 8-Amino-7-oxononanoate => 7,8-Diaminononanoate. S-Adenosyl-L-methionine + 8-Amino-7-oxononanoate <=> S-Adenosyl-4-methylthio-2-oxobutanoate + 7,8-Diaminononanoate (R03231, EC 2.6.1.62). Catalysed by adenosylmethionine---8-amino-7-oxononanoate aminotransferase: bioA (CHH17_09560).
(4) 7,8-Diaminononanoate => Dethiobiotin. ATP + 7,8-Diaminononanoate + CO2 <=> ADP + Orthophosphate + Dethiobiotin (R03182, EC 6.3.3.3). Catalysed by dethiobiotin synthetase: bioD (CHH17_09565).
(5) Dethiobiotin => Biotin. Dethiobiotin + Sulfur donor + 2 S-Adenosyl-L-methionine + 2 e- + 2 H+ <=> Biotin + 2 L-Methionine + 2 5'-Deoxyadenosine (R01078, EC 2.8.1.6). Catalysed by biotin synthase: bioB (CHH17_04115).

Adenine ribonucleotide biosynthesis, IMP => ADP,ATP (module M00049, complete in this genome)
(1) IMP => N6-(1,2-Dicarboxyethyl)-AMP. GTP + IMP + L-Aspartate <=> GDP + Orthophosphate + N6-(1,2-Dicarboxyethyl)-AMP (R01135, EC 6.3.4.4). Catalysed by adenylosuccinate synthase: CHH17_03590.
(2) N6-(1,2-Dicarboxyethyl)-AMP => AMP. N6-(1,2-Dicarboxyethyl)-AMP <=> Fumarate + AMP (R01083, EC 4.3.2.2). Catalysed by adenylosuccinate lyase: CHH17_03030.
(3) AMP => ADP. ATP + AMP <=> 2 ADP (R00127, EC 2.7.4.3). Catalysed by adenylate kinase: CHH17_01260.
(4) ADP => ATP. ATP + NDP <=> ADP + Nucleoside triphosphate (R00331, EC 2.7.4.6). Catalysed by nucleoside-diphosphate kinase: CHH17_03820.

Lipoic acid biosynthesis, plants and bacteria, octanoyl-ACP => dihydrolipoyl-E2/H (module M00881, complete in this genome)
(1) Octanoyl-[acp] => [Lipoyl-carrier protein E2]-N6-octanoyl-L-lysine. Octanoyl-[acp] + Lipoyl-carrier protein E2 <=> [Lipoyl-carrier protein E2]-N6-octanoyl-L-lysine + Acyl-carrier protein (R12427, EC 2.3.1.181). Catalysed by lipoyl(octanoyl) transferase: CHH17_01030.
(2) [Lipoyl-carrier protein E2]-N6-octanoyl-L-lysine => Enzyme N6-(dihydrolipoyl)lysine. [Lipoyl-carrier protein E2]-N6-octanoyl-L-lysine + [Fe-S] cluster scaffold protein carrying a [4Fe-4S]2+ cluster + 2 S-Adenosyl-L-methionine + 2 Reduced [2Fe-2S] ferredoxin + 8 H+ <=> Enzyme N6-(dihydrolipoyl)lysine + [Fe-S] cluster scaffold protein + 2 Hydrogen sulfide + 4 Fe2+ + 2 L-Methionine + 2 5'-Deoxyadenosine + 2 Oxidized [2Fe-2S] ferredoxin (R12423, EC 2.8.1.8). Catalysed by lipoyl synthase: lipA (CHH17_02605).
(3) From the substrate of step 1: Octanoyl-[acp] => [Glycine cleavage system H]-N6-octanoyl-L-lysine. Octanoyl-[acp] + Glycine cleavage system H <=> [Glycine cleavage system H]-N6-octanoyl-L-lysine + Acyl-carrier protein (R12428, EC 2.3.1.181). Catalysed by lipoyl(octanoyl) transferase: CHH17_01030.
(4) [Glycine cleavage system H]-N6-octanoyl-L-lysine => Dihydrolipoylprotein. [Glycine cleavage system H]-N6-octanoyl-L-lysine + [Fe-S] cluster scaffold protein carrying a [4Fe-4S]2+ cluster + 2 S-Adenosyl-L-methionine + 2 Reduced [2Fe-2S] ferredoxin + 8 H+ <=> Dihydrolipoylprotein + [Fe-S] cluster scaffold protein + 2 Hydrogen sulfide + 4 Fe2+ + 2 L-Methionine + 2 5'-Deoxyadenosine + 2 Oxidized [2Fe-2S] ferredoxin (R12424, EC 2.8.1.8). Catalysed by lipoyl synthase: lipA.

Riboflavin biosynthesis, plants and bacteria, GTP => riboflavin/FMN/FAD (module M00125, partly present)
(1) GTP => 2,5-Diamino-6-(5-phospho-D-ribosylamino)pyrimidin-4(3H)-one. GTP + 4 H2O <=> Formate + 2,5-Diamino-6-(5-phospho-D-ribosylamino)pyrimidin-4(3H)-one + 2 Orthophosphate (R00425, EC 3.5.4.25). Catalysed by 3,4-dihydroxy 2-butanone 4-phosphate synthase / GTP cyclohydrolase II: CHH17_09185.
(2) 2,5-Diamino-6-(5-phospho-D-ribosylamino)pyrimidin-4(3H)-one => 5-Amino-6-(5'-phosphoribosylamino)uracil. 2,5-Diamino-6-(5-phospho-D-ribosylamino)pyrimidin-4(3H)-one + H2O <=> 5-Amino-6-(5'-phosphoribosylamino)uracil + Ammonia (R03459, EC 3.5.4.26). Catalysed by diaminohydroxyphosphoribosylaminopyrimidine deaminase / 5-amino-6-(5-phosphoribosylamino)uracil reductase: ribD (CHH17_09395).
(3) 5-Amino-6-(5'-phosphoribosylamino)uracil => 5-Amino-6-(5'-phospho-D-ribitylamino)uracil. 5-Amino-6-(5'-phospho-D-ribitylamino)uracil + NADP+ <=> 5-Amino-6-(5'-phosphoribosylamino)uracil + NADPH + H+ (R03458, EC 1.1.1.193). Catalysed by diaminohydroxyphosphoribosylaminopyrimidine deaminase / 5-amino-6-(5-phosphoribosylamino)uracil reductase: ribD.
(4) 5-Amino-6-(5'-phospho-D-ribitylamino)uracil => 5-Amino-6-(1-D-ribitylamino)uracil. Reaction R07280. No gene is listed for this step.
(5) New starting compound: D-Ribulose 5-phosphate => L-3,4-Dihydroxybutan-2-one 4-phosphate. D-Ribulose 5-phosphate <=> L-3,4-Dihydroxybutan-2-one 4-phosphate + Formate (R07281, EC 4.1.99.12). Catalysed by 3,4-dihydroxy 2-butanone 4-phosphate synthase / GTP cyclohydrolase II: CHH17_09185.
(6) 5-Amino-6-(1-D-ribitylamino)uracil + L-3,4-Dihydroxybutan-2-one 4-phosphate => 6,7-Dimethyl-8-(D-ribityl)lumazine. 5-Amino-6-(1-D-ribitylamino)uracil + L-3,4-Dihydroxybutan-2-one 4-phosphate <=> 6,7-Dimethyl-8-(D-ribityl)lumazine + 2 H2O + Orthophosphate (R04457, EC 2.5.1.78). Catalysed by 6,7-dimethyl-8-ribityllumazine synthase: CHH17_10620.
(7) 6,7-Dimethyl-8-(D-ribityl)lumazine => Riboflavin. 2 6,7-Dimethyl-8-(D-ribityl)lumazine <=> Riboflavin + 5-Amino-6-(1-D-ribitylamino)uracil (R00066, EC 2.5.1.9). Catalysed by riboflavin synthase: CHH17_19280.
(8) Riboflavin => FMN. ATP + Riboflavin <=> ADP + FMN (R00549, EC 2.7.1.26). Catalysed by riboflavin kinase / FMN adenylyltransferase: ribF (CHH17_01605).
(9) FMN => FAD. ATP + FMN <=> Diphosphate + FAD (R00161, EC 2.7.7.2). Catalysed by riboflavin kinase / FMN adenylyltransferase: ribF.

Tetrahydrofolate biosynthesis, mediated by ribA and trpF, GTP => THF (module M00840, partly present)
(1) GTP => 2,5-Diamino-6-(5-phospho-D-ribosylamino)pyrimidin-4(3H)-one. Reaction R00425 (CHH17_09185), as in step 1 of module M00125.
(2) 2,5-Diamino-6-(5-phospho-D-ribosylamino)pyrimidin-4(3H)-one => Dihydroneopterin phosphate. Reaction R11072. No gene is listed for this step.
(3) Dihydroneopterin phosphate => 7,8-Dihydroneopterin. Reaction R04621. No gene is listed for this step.
(4) 7,8-Dihydroneopterin => 6-(Hydroxymethyl)-7,8-dihydropterin. 7,8-Dihydroneopterin <=> Glycolaldehyde + 6-(Hydroxymethyl)-7,8-dihydropterin (R03504, EC 4.1.2.25). Catalysed by 7,8-dihydroneopterin aldolase/epimerase/oxygenase: folB (CHH17_18645).
(5) 6-(Hydroxymethyl)-7,8-dihydropterin => 6-Hydroxymethyl-7,8-dihydropterin diphosphate. Reaction R03503. No gene is listed for this step.
(6) From the product of step 4: 6-(Hydroxymethyl)-7,8-dihydropterin => Dihydropteroate. 6-(Hydroxymethyl)-7,8-dihydropterin + 4-Aminobenzoate <=> Dihydropteroate + H2O (R03066, EC 2.5.1.15). Catalysed by dihydropteroate synthase: folP (CHH17_06515).
(7) From the product of step 5: 6-Hydroxymethyl-7,8-dihydropterin diphosphate => Dihydropteroate. 6-Hydroxymethyl-7,8-dihydropterin diphosphate + 4-Aminobenzoate <=> Diphosphate + Dihydropteroate (R03067, EC 2.5.1.15). Catalysed by dihydropteroate synthase: folP.
(8) Dihydropteroate => Dihydrofolate. ATP + Dihydropteroate + L-Glutamate <=> ADP + Orthophosphate + Dihydrofolate (R02237, EC 6.3.2.12, 6.3.2.17). Catalysed by dihydrofolate synthase / folylpolyglutamate synthase: CHH17_04040.
(9) Dihydrofolate <=> Tetrahydrofolate. Tetrahydrofolate + NAD+ <=> Dihydrofolate + NADH + H+ (R00936, EC 1.5.1.3). Catalysed by dihydrofolate reductase: CHH17_14330. Alternatively: Tetrahydrofolate + NADP+ <=> Dihydrofolate + NADPH + H+ (R00939, EC 1.5.1.3). Catalysed by dihydrofolate reductase: CHH17_14330.

NAD biosynthesis, tryptophan => quinolinate => NAD (module M00912, partly present)
(1) L-Tryptophan => L-Formylkynurenine. L-Tryptophan + Oxygen <=> L-Formylkynurenine (R00678, EC 1.13.11.11). Catalysed by tryptophan 2,3-dioxygenase: CHH17_13465, CHH17_18715.
(2) L-Formylkynurenine => L-Kynurenine. Reaction R01959. No gene is listed for this step.
(3) L-Kynurenine => 3-Hydroxy-L-kynurenine. L-Kynurenine + Oxygen + NADPH + H+ <=> 3-Hydroxy-L-kynurenine + NADP+ + H2O (R01960, EC 1.14.13.9). Catalysed by kynurenine 3-monooxygenase: CHH17_19230.
(4) 3-Hydroxy-L-kynurenine => 3-Hydroxyanthranilate. 3-Hydroxy-L-kynurenine + H2O <=> 3-Hydroxyanthranilate + L-Alanine (R02668, EC 3.7.1.3). Catalysed by kynureninase: kynU (CHH17_19240).
(5) 3-Hydroxyanthranilate => 2-Amino-3-carboxymuconate semialdehyde. 3-Hydroxyanthranilate + Oxygen <=> 2-Amino-3-carboxymuconate semialdehyde (R02665, EC 1.13.11.6). Catalysed by 3-hydroxyanthranilate 3,4-dioxygenase: CHH17_01195.
(6) 2-Amino-3-carboxymuconate semialdehyde => Quinolinate. Quinolinate + H2O <=> 2-Amino-3-carboxymuconate semialdehyde (R04293). Non-enzymatic.
(7) Quinolinate => Nicotinate D-ribonucleotide. Nicotinate D-ribonucleotide + Diphosphate + CO2 <=> Quinolinate + 5-Phospho-alpha-D-ribose 1-diphosphate (R03348, EC 2.4.2.19). Catalysed by nicotinate-nucleotide pyrophosphorylase (carboxylating): nadC (CHH17_13890).
(8) Nicotinate D-ribonucleotide => Deamino-NAD+. ATP + Nicotinate D-ribonucleotide <=> Diphosphate + Deamino-NAD+ (R03005, EC 2.7.7.18). Catalysed by nicotinate-nucleotide adenylyltransferase: CHH17_18970.
(9) Deamino-NAD+ => NAD+. ATP + Deamino-NAD+ + Ammonia <=> AMP + Diphosphate + NAD+ (R00189, EC 6.3.1.5). Catalysed by NAD+ synthase: nadE (CHH17_02625).

Thiamine biosynthesis, prokaryotes, AIR (+ DXP/tyrosine) => TMP/TPP (module M00127, partly present)
(1) Sulfur-carrier protein => Adenylyl-[sulfur-carrier protein]. Reaction R07459. No gene is listed for this step.
(2) Adenylyl-[sulfur-carrier protein] => Thiocarboxy-[sulfur-carrier protein]. Reaction R07461. No gene is listed for this step.
(3) New starting compound: L-Tyrosine => Iminoglycine. L-Tyrosine + S-Adenosyl-L-methionine + Reduced acceptor <=> Iminoglycine + 4-Cresol + 5'-Deoxyadenosine + L-Methionine + Acceptor (R10246, EC 4.1.99.19). Catalysed by 2-iminoacetate synthase: thiH (CHH17_13825).
(4) 1-Deoxy-D-xylulose 5-phosphate + Iminoglycine + Thiocarboxy-[sulfur-carrier protein] => 2-[(2R,5Z)-2-Carboxy-4-methylthiazol-5(2H)-ylidene]ethyl phosphate. 1-Deoxy-D-xylulose 5-phosphate + Iminoglycine + Thiocarboxy-[sulfur-carrier protein] <=> 2-[(2R,5Z)-2-Carboxy-4-methylthiazol-5(2H)-ylidene]ethyl phosphate + Sulfur-carrier protein + 2 H2O (R10247, EC 2.8.1.10). Catalysed by thiazole synthase: CHH17_13830.
(5) 2-[(2R,5Z)-2-Carboxy-4-methylthiazol-5(2H)-ylidene]ethyl phosphate => 2-(2-Carboxy-4-methylthiazol-5-yl)ethyl phosphate. Reaction R09977. No gene is listed for this step.
(6) New starting compound: Aminoimidazole ribotide => 4-Amino-2-methyl-5-(phosphooxymethyl)pyrimidine. Aminoimidazole ribotide + S-Adenosyl-L-methionine <=> 4-Amino-2-methyl-5-(phosphooxymethyl)pyrimidine + 5'-Deoxyadenosine + L-Methionine + Formate + CO (R03472, EC 4.1.99.17). Catalysed by phosphomethylpyrimidine synthase: CHH17_13855.
(7) 4-Amino-2-methyl-5-(phosphooxymethyl)pyrimidine => 4-Amino-5-hydroxymethyl-2-methylpyrimidine diphosphate. ATP + 4-Amino-2-methyl-5-(phosphooxymethyl)pyrimidine <=> ADP + 4-Amino-5-hydroxymethyl-2-methylpyrimidine diphosphate (R04509, EC 2.7.4.7). Catalysed by hydroxymethylpyrimidine/phosphomethylpyrimidine kinase: CHH17_13870.
(8) 4-Amino-5-hydroxymethyl-2-methylpyrimidine diphosphate + 2-(2-Carboxy-4-methylthiazol-5-yl)ethyl phosphate => Thiamin monophosphate. 4-Amino-5-hydroxymethyl-2-methylpyrimidine diphosphate + 2-(2-Carboxy-4-methylthiazol-5-yl)ethyl phosphate <=> Thiamin monophosphate + Diphosphate + CO2 (R10712, EC 2.5.1.3). Catalysed by thiamine-phosphate pyrophosphorylase: CHH17_13835, CHH17_13860.
(9) Thiamin monophosphate => Thiamin diphosphate. ATP + Thiamin monophosphate <=> ADP + Thiamin diphosphate (R00617, EC 2.7.4.16). Catalysed by thiamine-monophosphate kinase: thiL (CHH17_15885).

De novo pyrimidine biosynthesis, glutamine (+ PRPP) => UMP (module M00051, partly present)
(1) L-Glutamine => Carbamoyl phosphate. 2 ATP + L-Glutamine + HCO3- + H2O <=> 2 ADP + Orthophosphate + L-Glutamate + Carbamoyl phosphate (R00575, EC 6.3.5.5). Catalysed by carbamoyl-phosphate synthase large subunit: CHH17_07360; carbamoyl-phosphate synthase small subunit: CHH17_14085.
(2) Carbamoyl phosphate => N-Carbamoyl-L-aspartate. Carbamoyl phosphate + L-Aspartate <=> Orthophosphate + N-Carbamoyl-L-aspartate (R01397, EC 2.1.3.2). Catalysed by aspartate carbamoyltransferase catalytic subunit: CHH17_09630.
(3) N-Carbamoyl-L-aspartate => (S)-Dihydroorotate. (S)-Dihydroorotate + H2O <=> N-Carbamoyl-L-aspartate (R01993, EC 3.5.2.3). Catalysed by dihydroorotase: CHH17_08345, CHH17_12365.
(4) (S)-Dihydroorotate => Orotate. (S)-Dihydroorotate + Quinone <=> Orotate + Hydroquinone (R01868, EC 1.3.5.2). Catalysed by dihydroorotate dehydrogenase: CHH17_08570.
(5) Orotate + 5-Phospho-alpha-D-ribose 1-diphosphate => Orotidine 5'-phosphate. Orotidine 5'-phosphate + Diphosphate <=> Orotate + 5-Phospho-alpha-D-ribose 1-diphosphate (R01870, EC 2.4.2.10). Catalysed by orotate phosphoribosyltransferase: CHH17_04680.
(6) Orotidine 5'-phosphate => UMP. Orotidine 5'-phosphate <=> UMP + CO2 (R00965, EC 4.1.1.23). Catalysed by orotidine-5'-phosphate decarboxylase: pyrF (CHH17_01660).

Menaquinone biosynthesis, chorismate (+ polyprenyl-PP) => menaquinol (module M00116, partly present)
(1) Chorismate <=> Isochorismate. Reaction R01717. No gene is listed for this step.
(2) Isochorismate => 2-Succinyl-5-enolpyruvyl-6-hydroxy-3-cyclohexene-1-carboxylate. Isochorismate + 2-Oxoglutarate <=> 2-Succinyl-5-enolpyruvyl-6-hydroxy-3-cyclohexene-1-carboxylate + CO2 (R08165, EC 2.2.1.9). Catalysed by 2-succinyl-5-enolpyruvyl-6-hydroxy-3-cyclohexene-1-carboxylate synthase: menD (CHH17_12025).
(3) 2-Succinyl-5-enolpyruvyl-6-hydroxy-3-cyclohexene-1-carboxylate => (1R,6R)-6-Hydroxy-2-succinylcyclohexa-2,4-diene-1-carboxylate. Reaction R08166. No gene is listed for this step.
(4) (1R,6R)-6-Hydroxy-2-succinylcyclohexa-2,4-diene-1-carboxylate => 2-Succinylbenzoate. Reaction R04031. No gene is listed for this step.
(5) 2-Succinylbenzoate => 2-Succinylbenzoyl-CoA. ATP + 2-Succinylbenzoate + CoA <=> AMP + Diphosphate + 2-Succinylbenzoyl-CoA (R04030, EC 6.2.1.26). Catalysed by o-succinylbenzoate---CoA ligase: CHH17_09115.
(6) 2-Succinylbenzoyl-CoA => 1,4-Dihydroxy-2-naphthoyl-CoA. 2-Succinylbenzoyl-CoA <=> 1,4-Dihydroxy-2-naphthoyl-CoA + H2O (R07263, EC 4.1.3.36). Catalysed by naphthoate synthase: CHH17_06410.
(7) 1,4-Dihydroxy-2-naphthoyl-CoA => 1,4-Dihydroxy-2-naphthoate. 1,4-Dihydroxy-2-naphthoyl-CoA + H2O <=> 1,4-Dihydroxy-2-naphthoate + CoA (R07262, EC 3.1.2.28). Catalysed by 1,4-dihydroxy-2-naphthoyl-CoA hydrolase: CHH17_12035.
(8) 1,4-Dihydroxy-2-naphthoate + all-trans-Polyprenyl diphosphate => Demethylmenaquinol. all-trans-Polyprenyl diphosphate + 1,4-Dihydroxy-2-naphthoate <=> Demethylmenaquinol + Diphosphate + CO2 (R10757, EC 2.5.1.74). Catalysed by 1,4-dihydroxy-2-naphthoate polyprenyltransferase: menA (CHH17_12465).
(9) Demethylmenaquinol => Menaquinol. Demethylmenaquinol + S-Adenosyl-L-methionine <=> Menaquinol + S-Adenosyl-L-homocysteine (R09736, EC 2.1.1.163). Catalysed by demethylmenaquinone methyltransferase / 2-methoxy-6-polyprenyl-1,4-benzoquinol methylase: CHH17_05665.

Pimeloyl-ACP biosynthesis, BioC-BioH pathway, malonyl-ACP => pimeloyl-ACP (module M00572, partly present)
(1) Malonyl-[acyl-carrier protein] => Malonyl-[acp] methyl ester. Reaction R09543. No gene is listed for this step.
(2) Malonyl-[acp] methyl ester => 3-Ketoglutaryl-[acp] methyl ester. Malonyl-[acp] methyl ester + Malonyl-[acyl-carrier protein] <=> 3-Ketoglutaryl-[acp] methyl ester + CO2 + Acyl-carrier protein (R10115, EC 2.3.1.179). Catalysed by 3-oxoacyl-[acyl-carrier-protein] synthase II: fabF (CHH17_00305), fabF (CHH17_01515), fabF (CHH17_12265).
(3) 3-Ketoglutaryl-[acp] methyl ester => 3-Hydroxyglutaryl-[acp] methyl ester. 3-Ketoglutaryl-[acp] methyl ester + NADPH + H+ <=> 3-Hydroxyglutaryl-[acp] methyl ester + NADP+ (R10116, EC 1.1.1.100). Catalysed by 3-oxoacyl-[acyl-carrier protein] reductase: CHH17_01205, CHH17_05860, fabG (CHH17_08130).
(4) 3-Hydroxyglutaryl-[acp] methyl ester => Enoylglutaryl-[acp] methyl ester. Reaction R10117. No gene is listed for this step.
(5) Enoylglutaryl-[acp] methyl ester => Glutaryl-[acp] methyl ester. Enoylglutaryl-[acp] methyl ester + NADPH + H+ <=> Glutaryl-[acp] methyl ester + NADP+ (R10118, EC 1.3.1.10). Catalysed by enoyl-[acyl-carrier protein] reductase I: CHH17_10890.
(6) Glutaryl-[acp] methyl ester => 3-Ketopimeloyl-[acp] methyl ester. Glutaryl-[acp] methyl ester + Malonyl-[acyl-carrier protein] <=> 3-Ketopimeloyl-[acp] methyl ester + CO2 + Acyl-carrier protein (R10119, EC 2.3.1.179). Catalysed by 3-oxoacyl-[acyl-carrier-protein] synthase II: fabF.
(7) 3-Ketopimeloyl-[acp] methyl ester => 3-Hydroxypimeloyl-[acp] methyl ester. 3-Ketopimeloyl-[acp] methyl ester + NADPH + H+ <=> 3-Hydroxypimeloyl-[acp] methyl ester + NADP+ (R10120, EC 1.1.1.100). Catalysed by 3-oxoacyl-[acyl-carrier protein] reductase: CHH17_01205, CHH17_05860, fabG.
(8) 3-Hydroxypimeloyl-[acp] methyl ester => Enoylpimeloyl-[acp] methyl ester. Reaction R10121. No gene is listed for this step.
(9) Enoylpimeloyl-[acp] methyl ester => Pimeloyl-[acyl-carrier protein] methyl ester. Enoylpimeloyl-[acp] methyl ester + NADPH + H+ <=> Pimeloyl-[acyl-carrier protein] methyl ester + NADP+ (R10122, EC 1.3.1.10). Catalysed by enoyl-[acyl-carrier protein] reductase I: CHH17_10890.
(10) Pimeloyl-[acyl-carrier protein] methyl ester => Pimeloyl-[acyl-carrier protein]. Reaction R09725. No gene is listed for this step.

Pantothenate biosynthesis, valine/L-aspartate => pantothenate (module M00119, partly present)
(1) L-Valine <=> 3-Methyl-2-oxobutanoic acid. L-Valine + 2-Oxoglutarate <=> 3-Methyl-2-oxobutanoic acid + L-Glutamate (R01214, EC 2.6.1.42). Catalysed by branched-chain amino acid aminotransferase: CHH17_07995, CHH17_08500.
(2) 3-Methyl-2-oxobutanoic acid => 2-Dehydropantoate. 5,10-Methylenetetrahydrofolate + 3-Methyl-2-oxobutanoic acid + H2O <=> Tetrahydrofolate + 2-Dehydropantoate (R01226, EC 2.1.2.11). Catalysed by 3-methyl-2-oxobutanoate hydroxymethyltransferase: panB (CHH17_06040).
(3) 2-Dehydropantoate => (R)-Pantoate. Reaction R02472. No gene is listed for this step.
(4) New starting compound: L-Aspartate => beta-Alanine. L-Aspartate <=> beta-Alanine + CO2 (R00489, EC 4.1.1.11). Catalysed by aspartate 1-decarboxylase: CHH17_15045.
(5) (R)-Pantoate + beta-Alanine => Pantothenate. ATP + (R)-Pantoate + beta-Alanine <=> AMP + Diphosphate + Pantothenate (R02473, EC 6.3.2.1). Catalysed by pantoate--beta-alanine ligase: CHH17_15040.

C1-unit interconversion, prokaryotes (module M00140, partly present)
(1) Tetrahydrofolate => 5,10-Methylenetetrahydrofolate. 5,10-Methylenetetrahydrofolate + Glycine + H2O <=> Tetrahydrofolate + L-Serine (R00945, EC 2.1.2.1). Catalysed by glycine hydroxymethyltransferase: glyA (CHH17_03555).
(2) 5,10-Methylenetetrahydrofolate <=> 5,10-Methenyltetrahydrofolate. 5,10-Methylenetetrahydrofolate + NADP+ <=> 5,10-Methenyltetrahydrofolate + NADPH (R01220, EC 1.5.1.5). Catalysed by methylenetetrahydrofolate dehydrogenase (NADP+) / methenyltetrahydrofolate cyclohydrolase: CHH17_09705.
(3) 5,10-Methenyltetrahydrofolate <=> 10-Formyltetrahydrofolate. 5,10-Methenyltetrahydrofolate + H2O <=> 10-Formyltetrahydrofolate + H+ (R01655, EC 3.5.4.9). Catalysed by methylenetetrahydrofolate dehydrogenase (NADP+) / methenyltetrahydrofolate cyclohydrolase: CHH17_09705.
(4) 10-Formyltetrahydrofolate => Tetrahydrofolate. Reaction R00943. No gene is listed for this step.

Further reactions
Uroporphyrinogen III => Precorrin 2. 2 S-Adenosyl-L-methionine + Uroporphyrinogen III <=> 2 S-Adenosyl-L-homocysteine + Precorrin 2 (R03194, EC 2.1.1.107). Catalysed by uroporphyrin-III C-methyltransferase: cobA (CHH17_07055).
2-Methoxy-6-all-trans-polyprenyl-1,4-benzoquinol => 5-Methoxy-2-methyl-3-(all-trans-polyprenyl)benzene-1,4-diol. S-Adenosyl-L-methionine + 2-Methoxy-6-all-trans-polyprenyl-1,4-benzoquinol <=> S-Adenosyl-L-homocysteine + 5-Methoxy-2-methyl-3-(all-trans-polyprenyl)benzene-1,4-diol (R09737, EC 2.1.1.201). Catalysed by demethylmenaquinone methyltransferase / 2-methoxy-6-polyprenyl-1,4-benzoquinol methylase: CHH17_05665.
Cob(II)yrinate a,c diamide => Adenosyl cobyrinate a,c diamide. 2 ATP + 2 Cob(II)yrinate a,c diamide + [Reduced NADPH---hemoprotein reductase] <=> 2 Triphosphate + 2 Adenosyl cobyrinate a,c diamide + [Oxidized NADPH---hemoprotein reductase] (R12184, EC 2.5.1.17). Catalysed by cob(I)alamin adenosyltransferase: CHH17_11355.
Coproporphyrin III => Fe-coproporphyrin III. Fe-coproporphyrin III + 2 H+ <=> Coproporphyrin III + Fe2+ (R11329, EC 4.99.1.9). Catalysed by protoporphyrin/coproporphyrin ferrochelatase: CHH17_02595.
UDP-glucose => UDP-glucuronate. UDP-glucose + H2O + 2 NAD+ <=> UDP-glucuronate + 2 NADH + 2 H+ (R00286, EC 1.1.1.22). Catalysed by UDPglucose 6-dehydrogenase: CHH17_01435.
2-Oxo-3-hydroxy-4-phosphobutanoate <=> O-Phospho-4-hydroxy-L-threonine. O-Phospho-4-hydroxy-L-threonine + 2-Oxoglutarate <=> 2-Oxo-3-hydroxy-4-phosphobutanoate + L-Glutamate (R05085, EC 2.6.1.52). Catalysed by phosphoserine aminotransferase: CHH17_07945.
3-Amino-2-oxopropyl phosphate => Pyridoxine phosphate. 3-Amino-2-oxopropyl phosphate + 1-Deoxy-D-xylulose 5-phosphate <=> Pyridoxine phosphate + Orthophosphate + 2 H2O (R05838, EC 2.6.99.2). Catalysed by pyridoxine 5-phosphate synthase: CHH17_11285.
Pyridoxine phosphate => Pyridoxal phosphate. Pyridoxine phosphate + Oxygen <=> Hydrogen peroxide + Pyridoxal phosphate (R00278, EC 1.4.3.5). Catalysed by pyridoxamine 5'-phosphate oxidase: pdxH (CHH17_06435).
Phosphoenolpyruvate => (2R)-O-Phospho-3-sulfolactate. (2R)-O-Phospho-3-sulfolactate <=> Sulfite + Phosphoenolpyruvate (R07476, EC 4.4.1.19). Catalysed by phosphosulfolactate synthase: CHH17_09260.
(2R)-O-Phospho-3-sulfolactate => (2R)-3-Sulfolactate. (2R)-O-Phospho-3-sulfolactate + H2O <=> (2R)-3-Sulfolactate + Orthophosphate (R05789, EC 3.1.3.71). Catalysed by 2-phosphosulfolactate phosphatase: CHH17_04495.
3-Aminopropanal => beta-Alanine. 3-Aminopropanal + NAD+ + H2O <=> beta-Alanine + NADH + H+ (R00904, EC 1.2.1.3). Catalysed by aldehyde dehydrogenase (NAD+): CHH17_00720.
8-Amino-7-(carboxyamino)nonanoate => Dethiobiotin. 8-Amino-7-(carboxyamino)nonanoate + ATP <=> Dethiobiotin + ADP + Orthophosphate (R12934, EC 6.3.3.3). Catalysed by dethiobiotin synthetase: bioD.
12,18-Didecarboxysiroheme <=> Fe-coproporphyrin III (R12001). Catalysed by Fe-coproporphyrin III synthase: CHH17_02295.
Chorismate => 4-Amino-4-deoxychorismate. Chorismate + L-Glutamine <=> 4-Amino-4-deoxychorismate + L-Glutamate (R01716, EC 2.6.1.85). Catalysed by para-aminobenzoate synthetase component I: CHH17_12710.
Phylloquinone => Phylloquinol. Phylloquinone + NADH + H+ <=> Phylloquinol + NAD+ (R03816, EC 1.6.5.2). Catalysed by NAD(P)H dehydrogenase (quinone): CHH17_15080; NAD(P)H dehydrogenase (quinone): CHH17_15100.
Heme => Heme O. Heme + H2O + trans,trans-Farnesyl diphosphate <=> Heme O + Diphosphate (R07411, EC 2.5.1.141). Catalysed by heme o synthase: cyoE (CHH17_00095).
Heme O => Heme A. Heme O + H2O + 2 Acceptor <=> Heme A + 2 Reduced acceptor (R07412, EC 1.17.99.9). Catalysed by heme a synthase: CHH17_11110.
GTP => 7,8-Dihydroneopterin 3'-triphosphate. GTP + H2O <=> 7,8-Dihydroneopterin 3'-triphosphate + Formate (R00424, EC 3.5.4.16). Catalysed by GTP cyclohydrolase IA: folE (CHH17_15570).
7,8-Dihydroneopterin 3'-triphosphate => 6-Pyruvoyltetrahydropterin. 7,8-Dihydroneopterin 3'-triphosphate <=> 6-Pyruvoyltetrahydropterin + Triphosphate (R04286, EC 4.2.3.12). Catalysed by 6-pyruvoyltetrahydropterin/6-carboxytetrahydropterin synthase: CHH17_13470, CHH17_15565.
4-Methyl-5-(2-phosphooxyethyl)thiazole + 4-Amino-5-hydroxymethyl-2-methylpyrimidine diphosphate => Thiamin monophosphate. 4-Amino-5-hydroxymethyl-2-methylpyrimidine diphosphate + 4-Methyl-5-(2-phosphooxyethyl)thiazole <=> Diphosphate + Thiamin monophosphate (R03223, EC 2.5.1.3). Catalysed by thiamine-phosphate pyrophosphorylase: CHH17_13835, CHH17_13860.
Menaquinone => Menaquinol. Menaquinone + H+ + NADH <=> Menaquinol + NAD+ (R02964, EC 1.6.5.2). Catalysed by NAD(P)H dehydrogenase (quinone): CHH17_15080; NAD(P)H dehydrogenase (quinone): CHH17_15100.
NAD+ => NADP+. ATP + NAD+ <=> ADP + NADP+ (R00104, EC 2.7.1.23). Catalysed by NAD+ kinase: CHH17_11275.
Dihydrofolate <=> Folate. Dihydrofolate + NAD+ <=> Folate + NADH + H+ (R02235, EC 1.5.1.3). Catalysed by dihydrofolate reductase: CHH17_14330.
Folate => Tetrahydrofolate. Tetrahydrofolate + 2 NAD+ <=> Folate + 2 NADH + 2 H+ (R00937, EC 1.5.1.3). Catalysed by dihydrofolate reductase: CHH17_14330.
Tetrahydrofolate <=> THF-L-glutamate. ATP + Tetrahydrofolate + L-Glutamate <=> ADP + Orthophosphate + THF-L-glutamate (R00942, EC 6.3.2.17). Catalysed by dihydrofolate synthase / folylpolyglutamate synthase: CHH17_04040.
Folate => Tetrahydrofolate. Tetrahydrofolate + 2 NADP+ <=> Folate + 2 NADPH + 2 H+ (R00940, EC 1.5.1.3). Catalysed by dihydrofolate reductase: CHH17_14330.
Dihydrofolate <=> Folate. Dihydrofolate + NADP+ <=> Folate + NADPH + H+ (R02236, EC 1.5.1.3). Catalysed by dihydrofolate reductase: CHH17_14330.
4-Amino-5-hydroxymethyl-2-methylpyrimidine => 4-Amino-2-methyl-5-(phosphooxymethyl)pyrimidine. ATP + 4-Amino-5-hydroxymethyl-2-methylpyrimidine <=> ADP + 4-Amino-2-methyl-5-(phosphooxymethyl)pyrimidine (R03471, EC 2.7.1.49). Catalysed by hydroxymethylpyrimidine/phosphomethylpyrimidine kinase: CHH17_13870.
Enzyme N6-(dihydrolipoyl)lysine <=> Enzyme N6-(lipoyl)lysine. Enzyme N6-(dihydrolipoyl)lysine + NAD+ <=> Enzyme N6-(lipoyl)lysine + NADH + H+ (R07618, EC 1.8.1.4). Catalysed by dihydrolipoyl dehydrogenase: lpdA (CHH17_02600), lpdA (CHH17_05040), CHH17_09695.
L-Methionine => S-Adenosyl-L-methionine. Orthophosphate + Diphosphate + S-Adenosyl-L-methionine <=> ATP + L-Methionine + H2O (R00177, EC 2.5.1.6). Catalysed by S-adenosylmethionine synthetase: CHH17_14785.
Cob(I)alamin => Cobamide coenzyme. ATP + Cob(I)alamin <=> Triphosphate + Cobamide coenzyme (R01492, EC 2.5.1.17). Catalysed by cob(I)alamin adenosyltransferase: CHH17_11355.
3-(4-Hydroxyphenyl)pyruvate => Homogentisate. 3-(4-Hydroxyphenyl)pyruvate + Oxygen <=> Homogentisate + CO2 (R02521, EC 1.13.11.27). Catalysed by 4-hydroxyphenylpyruvate dioxygenase: hppD (CHH17_01045).
L-Cysteine => [Enzyme]-S-sulfanylcysteine. [Enzyme]-cysteine + L-Cysteine <=> [Enzyme]-S-sulfanylcysteine + L-Alanine (R07460, EC 2.8.1.7). Catalysed by cysteine desulfurase: CHH17_05995.
7,8-Dihydrobiopterin => Tetrahydrobiopterin. Tetrahydrobiopterin + NADP+ <=> 7,8-Dihydrobiopterin + NADPH + H+ (R11765, EC 1.5.1.3). Catalysed by dihydrofolate reductase: CHH17_14330.
THF-polyglutamate <=> THF-polyglutamate. ATP + THF-polyglutamate(n) + L-Glutamate <=> ADP + Orthophosphate + THF-polyglutamate(n+1) (R04241, EC 6.3.2.17). Catalysed by dihydrofolate synthase / folylpolyglutamate synthase: CHH17_04040.

Modules complete in this genome
Adenine ribonucleotide biosynthesis, IMP => ADP,ATP (M00049)
Pyrimidine ribonucleotide biosynthesis, UMP => UDP/UTP,CDP/CTP (M00052)
Coenzyme A biosynthesis, pantothenate => CoA (M00120)
Heme biosynthesis, plants and bacteria, glutamate => heme (M00121)
Biotin biosynthesis, pimeloyl-ACP/CoA => biotin (M00123)
Lipoic acid biosynthesis, plants and bacteria, octanoyl-ACP => dihydrolipoyl-E2/H (M00881)
